# Biosynthesis of various plant secondary metabolites - Bordetella bronchiseptica 253
KEGG pathway bbh00999
Organism: Bordetella bronchiseptica 253 (Prokaryotes > Bacteria > Betaproteobacteria > Bordetella)
Genes are placed on KEGG's reference pathway by orthology. The organism may not use every step.
Class: Metabolism > Biosynthesis of other secondary metabolites

Reactions:
- L-Methionine => S-Adenosyl-L-methionine. Orthophosphate + Diphosphate + S-Adenosyl-L-methionine <=> ATP + L-Methionine + H2O (R00177, EC 2.5.1.6). Catalysed by S-adenosylmethionine synthetase: metK (BN112_3219).
- 3-Dehydroshikimate => 3,5-Dehydroshikimate. 3-Dehydroshikimate + NADP+ <=> 3,5-Dehydroshikimate + NADPH + H+ (R12885, EC 1.1.1.25). Catalysed by shikimate dehydrogenase: aroE (BN112_4025).
